Thiamine metabolism in Ligilactobacillus agilis
Subsystem of Lactobacillus agilis strain UMNLA2 (Tjmoutinho/Lactobacillus), a genome-scale metabolic model of Ligilactobacillus agilis. It holds 4 reactions and 4 genes.
The model file names no subsystems; reactions are grouped by the subsystem or pathway that their identifiers have in BiGG, VMH, KEGG or MetaCyc, so a group may be only a fragment of its pathway.

1. ATP:thiamine diphosphotransferase, EC 2.7.6.2
   ATP + Thiamin <-> AMP + TPP + H+  (cytosol)
   Genes: 1601_._15_._peg_._1697

2. ATP:thiamin-phosphate phosphotransferase, EC 2.7.4.16
   ATP + H+ + Thiamine phosphate <-> ADP + TPP  (cytosol)
   Genes: 1601_._15_._peg_._1644

3. Thiamin hydrolase, EC 3.5.99.2
   H2O + Thiamin -> H+ + Toxopyrimidine + 4-Methyl-5--2-hydroxyethyl-thiazole  (cytosol)
   Genes: 1601_._15_._peg_._1038

4. 1-Deoxy-D-xylulose-5-phosphate pyruvate-lyase (carboxylating), EC 2.2.1.7
   Pyruvate + H+ + Glyceraldehyde3-phosphate -> CO2 + 1-deoxy-D-xylulose5-phosphate  (cytosol)
   Genes: 1601_._15_._peg_._444